Phycisphaera-mikurensis (paromita98/RECONSTRUCTION-OF-GENOME-SCALE-METABOLIC-MODEL): L-lysine degradation VI
Organism: Phycisphaera mikurensis
4 reactions and 1 gene.

- 2-Oxoglutarate + L-Lysine <=> L-Glutamate + 2-Aminoadipate 6-semialdehyde in the cytosol. L-Lysine:2-oxoglutarate 6-aminotransferase (EC 2.6.1.36), no gene assigned.
- H2O + NAD + 2-Aminoadipate 6-semialdehyde <=> 2 H+ + NADH + L-2-Aminoadipate in the cytosol. L-2-Aminoadipate-6-semialdehyde:NAD+ 6-oxidoreductase (EC 1.2.1.31), encoded by NC_017080_1_1054003_1055451.
- H2O + NADP + 2-Aminoadipate 6-semialdehyde <=> 2 H+ + NADPH + L-2-Aminoadipate in the cytosol. L-2-Aminoadipate-6-semialdehyde:NADP+ 6-oxidoreductase (EC 1.2.1.31), encoded by NC_017080_1_1054003_1055451.
- PPi + alpha-Aminoadipoyl-C6-AMP => ATP + L-2-Aminoadipate in the cytosol. L-2-Aminoadipate-6-semialdehyde:NAD(P)+ 6-oxidoreductase (EC 1.2.1.31), encoded by NC_017080_1_1054003_1055451.